One subsystem of Path2Models BMID000000141451, a genome-scale metabolic model of Bradyrhizobium japonicum USDA 6: 26 reactions and 44 genes.
The model assigns no subsystems; reactions are grouped by the KEGG pathway of their KEGG reaction, so a group may be only a fragment of its pathway. Arrows are two-way because the pipeline did not curate directions.

reaction | equation | compartment | EC | gene rule | PMID
succinyl-CoA:acetoacetate CoA-transferase | acetoacetate + succinyl-CoA(5-) ⇌ acetoacetyl-CoA(4-) + succinate(2-) | intracellular | 2.8.3.5 | BJ6T_23220 or BJ6T_23230 | -
Acetyl-CoA:acetyl-CoA C-acetyltransferase | CoA + acetoacetyl-CoA(4-) ⇌ 2 acetyl-CoA(4-) | intracellular | 2.3.1.16, 2.3.1.9 | BJ6T_02450 or BJ6T_15350 or BJ6T_19080 or BJ6T_35290 or BJ6T_44530 or BJ6T_58870 or BJ6T_59120 or BJ6T_68310 or BJ6T_74100 or BJ6T_84410 or BJ6T_87120 | -
(S)-3-hydroxy-3-methylglutaryl-CoA acetoacetate-lyase (acetyl-CoA-forming) | acetoacetate + acetyl-CoA(4-) ⇌ (3S)-3-hydroxy-3-methylglutaryl-CoA(5-) | intracellular | 4.1.3.4 | BJ6T_49930 or BJ6T_53650 or BJ6T_71570 | -
(S)-3-Hydroxy-3-methylglutaryl-CoA hydro-lyase (trans-3-methylglutaconyl-CoA-forming) | H2O + 3-methylglutaconyl-CoA ⇌ (3S)-3-hydroxy-3-methylglutaryl-CoA(5-) | intracellular | 4.2.1.18 | BJ6T_01290 | -
3-Methylcrotonoyl-CoA:carbon-dioxide ligase (ADP-forming) | H(+) + ADP + phosphate + 3-methylglutaconyl-CoA ⇌ ATP + 3-methylbut-2-enoyl-CoA + bicarbonate | intracellular | 6.4.1.4 | BJ6T_53660 or BJ6T_53670 | -
Propanoyl-CoA:carbon-dioxide ligase (ADP-forming) | H(+) + (S)-methylmalonyl-CoA(5-) + ADP + phosphate ⇌ ATP + bicarbonate + propionyl-CoA(4-) | intracellular | 6.4.1.3 | BJ6T_44330 or BJ6T_45140 | -
(S)-Methylmalonate semialdehyde:NAD+ oxidoreductase (CoA-propanoylating) | CoA + NAD(+) + (S)-methylmalonate semialdehyde ⇌ NADH(2-) + CO(2) + propionyl-CoA(4-) | intracellular | 1.2.1.27 | BJ6T_58820 | -
R07603 | 2 H(+) + (S)-3-methyl-2-oxovalerate + Thiamine diphosphate ⇌ CO(2) + 2-Methyl-1-hydroxybutyl-TPP | intracellular | 1.2.4.4 | BJ6T_04180 or BJ6T_49340 | -
R07604 | H(+) + [Dihydrolipoyllysine-residue (2-methylpropanoyl)transferase] S-(2-methylbutanoyl)dihydrolipoyllysine + Thiamine diphosphate ⇌ 2-Methyl-1-hydroxybutyl-TPP + Enzyme N6-(lipoyl)lysine | intracellular | 1.2.4.4 | BJ6T_04180 or BJ6T_49340 | -
enzyme N6-(dihydrolipoyl)lysine:NAD+ oxidoreductase | H(+) + NADH(2-) + Enzyme N6-(lipoyl)lysine ⇌ dihydrolipoylprotein + NAD(+) | intracellular | 1.8.1.4 | BJ6T_04180 or BJ6T_49340 or BJ6T_04200 or BJ6T_04210 or BJ6T_26760 or BJ6T_26770 or BJ6T_49280 or BJ6T_49290 or BJ6T_49320 or BJ6T_69470 | -
(S)-2-methylbutanoyl-CoA:enzyme N6-(dihydrolipoyl)lysine S-(2-methylbutanoyl)transferase | dihydrolipoylprotein + 2-methylbutanoyl-CoA ⇌ CoA + [Dihydrolipoyllysine-residue (2-methylpropanoyl)transferase] S-(2-methylbutanoyl)dihydrolipoyllysine | intracellular | 2.3.1.168 | BJ6T_04180 or BJ6T_49340 | -
3-Hydroxy-2-methylpropanoate:NAD+ oxidoreductase | 3-hydroxy-2-isobutyrate + NAD(+) ⇌ H(+) + NADH(2-) + (S)-methylmalonate semialdehyde | intracellular | 1.1.1.31, 1.1.1.35 | BJ6T_74090 or BJ6T_87130 | -
L-Alanine:3-oxopropanoate aminotransferase | L-alanine zwitterion + (S)-methylmalonate semialdehyde ⇌ (S)-3-aminoisobutyric acid zwitterion + pyruvate | intracellular | 2.6.1.18 | BJ6T_76270 | -
(2S,3S)-3-hydroxy-2-methylbutanoyl-CoA:NAD+ oxidoreductase | H(+) + NADH(2-) + 2-methylacetoacetyl-CoA(4-) ⇌ (2S,3S)-3-hydroxy-2-methylbutanoyl-CoA(4-) + NAD(+) | intracellular | 1.1.1.178, 1.1.1.35 | BJ6T_74090 or BJ6T_87130 | -
(2S,3S)-3-Hydroxy-2-methylbutanoyl-CoA hydro-liase | H2O + 2-methylbut-2-enoyl-CoA ⇌ (2S,3S)-3-hydroxy-2-methylbutanoyl-CoA(4-) | intracellular | 4.2.1.17 | BJ6T_21180 or BJ6T_58800 or BJ6T_67310 or BJ6T_74090 or BJ6T_87130 | -
L-leucine:NAD+ oxidoreductase (deaminating) | H(+) + NADH(2-) + NH4(+) + 4-methyl-2-oxopentanoate ⇌ L-leucine zwitterion + H2O + NAD(+) | intracellular | 1.4.1.9 | BJ6T_02480 or BJ6T_18310 | -
L-Leucine:2-oxoglutarate aminotransferase | 4-methyl-2-oxopentanoate + L-glutamate ⇌ L-leucine zwitterion + 2-oxoglutarate | intracellular | 2.6.1.42, 2.6.1.6, 2.6.1.67 | BJ6T_02480 or BJ6T_18310 | -
L-Valine:2-oxoglutarate aminotransferase | 3-methyl-2-oxobutanoate + L-glutamate ⇌ L-valine zwitterion + 2-oxoglutarate | intracellular | 2.6.1.42, 2.6.1.6 | BJ6T_02480 or BJ6T_18310 | -
L-Isoleucine:2-oxoglutarate aminotransferase | 2-oxoglutarate + L-isoleucine zwitterion ⇌ (S)-3-methyl-2-oxovalerate + L-glutamate | intracellular | 2.6.1.42, 2.6.1.67 | BJ6T_02480 or BJ6T_18310 | -
L-Isoleucine:oxygen oxidoreductase (deaminating) | H2O + L-isoleucine zwitterion + dioxygen ⇌ NH4(+) + hydrogen peroxide + (S)-3-methyl-2-oxovalerate | intracellular | 1.4.3.2 | BJ6T_02480 or BJ6T_18310 | -
L-Valine:NAD+ oxidoreductase(deaminating) | H(+) + NADH(2-) + NH4(+) + 3-methyl-2-oxobutanoate ⇌ L-valine zwitterion + H2O + NAD(+) | intracellular | 1.4.1.23, 1.4.1.9 | BJ6T_02480 or BJ6T_18310 | -
3-Hydroxyisopentyl-CoA hydro-lyase | H2O + 3-methylbut-2-enoyl-CoA ⇌ 3-hydroxyisovaleryl-CoA | intracellular | 4.2.1.17 | BJ6T_21180 or BJ6T_58800 or BJ6T_67310 or BJ6T_74090 or BJ6T_87130 | -
3-methylbutanoyl-CoA:(acceptor) 2,3-oxidoreductase | H(+) + isovaleryl-CoA + FAD ⇌ H(+) + FADH2 + 3-methylbut-2-enoyl-CoA | intracellular | 1.3.8.4, 1.3.8.7, 1.3.99.10, 1.3.99.3 | BJ6T_53680 | -
(R)-Methylmalonyl-CoA CoA-carbonylmutase | succinyl-CoA(5-) ⇌ (R)-methylmalonyl-CoA(5-) | intracellular | 5.4.99.2 | BJ6T_67080 or BJ6T_67110 | -
Methylmalonyl-CoA epimerase | (R)-methylmalonyl-CoA(5-) ⇌ (S)-methylmalonyl-CoA(5-) | intracellular | 5.1.99.1 | BJ6T_47870 | -
(S)-3-Hydroxyisobutyryl-CoA hydro-lyase | H2O + methacrylyl-CoA ⇌ (S)-3-hydroxyisobutyryl-CoA | intracellular | 4.2.1.17 | BJ6T_21180 or BJ6T_58800 or BJ6T_67310 or BJ6T_74090 or BJ6T_87130 | -

Subsystem: Valine, leucine and isoleucine degradation